847.8 (emmamglass/ProbioticsAndWomensHealth): Thiamine metabolism
Organism: Oxalobacter formigenes
9 reactions and 11 genes.
The model file names no subsystems; reactions are grouped by the subsystem or pathway that their identifiers have in BiGG, VMH, KEGG or MetaCyc, so a group may be only a fragment of its pathway.
Gene identifiers with a prefix, such as ofo:BRW83_1204, appear to be sequence matches in KEGG and can belong to other species.

- Toxopyrimidine + ATP <=> ADP + H+ + 4-Amino-5-phosphomethyl-2-methylpyrimidine in the cytosol. Hydroxymethylpyrimidine Kinase (Phosphorylating) (EC 2.7.1.49), encoded by ofo:BRW83_1204 or ofo:BRW83_0458.
- 4-Amino-5-phosphomethyl-2-methylpyrimidine + ATP <=> ADP + 4-Amino-2-methyl-5-diphosphomethylpyrimidine in the cytosol. Hydroxymethylpyrimidine Phosphokinase (EC 2.7.4.7), encoded by ofo:BRW83_1204 or ofo:BRW83_0458.
- 4-Methyl-5--2-phosphoethyl-thiazole + 4-Amino-2-methyl-5-diphosphomethylpyrimidine + H+ <=> PPi + Thiamine phosphate in the cytosol. Tmp-Ppase (EC 2.5.1.3), encoded by ofo:BRW83_0459.
- Thiamine phosphate + ATP => TPP + ADP in the cytosol. ATP:thiamin-phosphate phosphotransferase (EC 2.7.4.16), encoded by ofo:BRW83_0536.
- H2O + TPP <=> Phosphate + H+ + Thiamine phosphate in the cytosol. Thiamin Diphosphate Phosphohydrolase (EC 3.6.1.15), encoded by psuu:Psuf_007680 or ofo:BRW83_0426.
- H2O + Thiamine phosphate => Thiamin + Phosphate + H+ in the cytosol. Rxnqt-4191.D (EC 3.1.3.-, 3.1.3.100, 3.1.3.2), encoded by psuu:Psuf_007680 or llm:llmg_1854 or ofo:BRW83_0426.
- ATP + Thiamin <=> AMP + TPP + H+ in the cytosol. Thiamine Pyrophosphokinase (EC 2.7.6.2), encoded by ofo:BRW83_1908.
- 4-Methyl-5--2-hydroxyethyl-thiazole + ATP <=> ADP + H+ + 4-Methyl-5--2-phosphoethyl-thiazole in the cytosol. Hydroxyethylthiazole Kinase (EC 2.7.1.50), encoded by ofo:BRW83_2224 or gxl:H845_686.
- Pyruvate + H+ + Glyceraldehyde3-phosphate => CO2 + 1-deoxy-D-xylulose5-phosphate in the cytosol. 1-Deoxy-D-Xylulose-5-Phosphate Synthase (EC 2.2.1.7), encoded by ofo:BRW83_0275.

Genes: ofo:BRW83_0536, ofo:BRW83_0459, ofo:BRW83_1204, ofo:BRW83_0458, psuu:Psuf_007680, llm:llmg_1854, ofo:BRW83_0426, ofo:BRW83_2224, gxl:H845_686, ofo:BRW83_1908, ofo:BRW83_0275